Path2Models BMID000000141166: Citrate cycle (TCA cycle)
Organism: Helicobacter pylori (strain SJM180)
19 reactions and 20 genes.
The model assigns no subsystems; reactions are grouped by the KEGG pathway of their KEGG reaction, so a group may be only a fragment of its pathway. Arrows are two-way because the pipeline did not curate directions.

1. oxalosuccinate carboxy-lyase (2-oxoglutarate-forming) (MNXR5404_i), EC 1.1.1.41, 1.1.1.42, 4.1.1.-
   H(+) + oxalatosuccinate(3-) <=> CO(2) + 2-oxoglutarate  (intracellular)
   Genes: HPSJM_00155 or MetaCyc_GH29_36_MONOMER

2. 2-oxoglutarate:ferredoxin oxidoreductase (decarboxylating) (MNXR3972_i), EC 1.2.7.3
   2 H(+) + CO(2) + 2 reduced ferredoxin + succinyl-CoA(5-) <=> CoA + 2 oxidized ferredoxin + 2-oxoglutarate  (intracellular)
   Genes: HPSJM_02980 or HPSJM_02985 or HPSJM_02990 or HPSJM_02995

3. Isocitrate:NAD+ oxidoreductase (decarboxylating) (MNXR31728_i), EC 1.1.1.286, 1.1.1.41
   NAD(+) + isocitrate(3-) <=> NADH(2-) + CO(2) + 2-oxoglutarate  (intracellular)
   Genes: HPSJM_00155

4. R00621 (MNXR59171_i), EC 1.2.4.2
   2 H(+) + 2-oxoglutarate + Thiamine diphosphate <=> CO(2) + 3-Carboxy-1-hydroxypropyl-ThPP  (intracellular)
   Genes: HPSJM_02980 or HPSJM_02985 or HPSJM_02990 or HPSJM_02995

5. R03316 (MNXR59473_i), EC 1.2.4.2
   [Dihydrolipoyllysine-residue succinyltransferase] S-succinyldihydrolipoyllysine + Thiamine diphosphate <=> 3-Carboxy-1-hydroxypropyl-ThPP + Enzyme N6-(lipoyl)lysine  (intracellular)
   Genes: HPSJM_02980 or HPSJM_02985 or HPSJM_02990 or HPSJM_02995

6. enzyme N6-(dihydrolipoyl)lysine:NAD+ oxidoreductase (MNXR60456_i), EC 1.8.1.4
   H(+) + NADH(2-) + Enzyme N6-(lipoyl)lysine <=> dihydrolipoylprotein + NAD(+)  (intracellular)
   Genes: HPSJM_02980 or HPSJM_02985 or HPSJM_02990 or HPSJM_02995 or HPSJM_05480 or HPSJM_05485 or HPSJM_05490 or HPSJM_05495

7. succinyl-CoA:enzyme N6-(dihydrolipoyl)lysine S-succinyltransferase (MNXR15076_i), EC 2.3.1.61
   dihydrolipoylprotein + succinyl-CoA(5-) <=> CoA + [Dihydrolipoyllysine-residue succinyltransferase] S-succinyldihydrolipoyllysine  (intracellular)
   Genes: HPSJM_02980 or HPSJM_02985 or HPSJM_02990 or HPSJM_02995

8. acetyl-CoA:enzyme N6-(dihydrolipoyl)lysine S-acetyltransferase (MNXR15075_i), EC 2.3.1.12
   dihydrolipoylprotein + acetyl-CoA(4-) <=> CoA + [Dihydrolipoyllysine-residue acetyltransferase] S-acetyldihydrolipoyllysine  (intracellular)
   Genes: HPSJM_05480 or HPSJM_05485 or HPSJM_05490 or HPSJM_05495

9. R03270 (MNXR59470_i), EC 1.2.4.1
   H(+) + [Dihydrolipoyllysine-residue acetyltransferase] S-acetyldihydrolipoyllysine + Thiamine diphosphate <=> 2-Hydroxyethyl-ThPP + Enzyme N6-(lipoyl)lysine  (intracellular)
   Genes: HPSJM_05480 or HPSJM_05485 or HPSJM_05490 or HPSJM_05495

10. pyruvate:thiamin diphosphate acetaldehydetransferase (decarboxylating) (MNXR59103_i), EC 1.2.4.1, 2.2.1.6, 4.1.1.1
   H(+) + H(+) + pyruvate + Thiamine diphosphate <=> CO(2) + 2-Hydroxyethyl-ThPP  (intracellular)
   Genes: HPSJM_05480 or HPSJM_05485 or HPSJM_05490 or HPSJM_05495

11. pyruvate:ferredoxin 2-oxidoreductase (CoA-acetylating) (MNXR56605_i), EC 1.2.7.-, 1.2.7.1
   H(+) + CO(2) + reduced ferredoxin + acetyl-CoA(4-) <=> CoA + oxidized ferredoxin + pyruvate  (intracellular)
   Genes: HPSJM_05480 or HPSJM_05485 or HPSJM_05490 or HPSJM_05495 or MetaCyc_GH29_1082_MONOMER

12. (S)-malate:NAD+ oxidoreductase (MNXR3464_i), EC 1.1.1.299, 1.1.1.37, 1.1.1.38
   H(+) + NADH(2-) + oxaloacetate <=> NAD(+) + (S)-malate  (intracellular)

13. (S)-malate hydro-lyase (fumarate-forming) (MNXR2338_i), EC 4.2.1.2
   H2O + fumarate(2-) <=> (S)-malate  (intracellular)
   Genes: HPSJM_06645 or MetaCyc_GH29_1319_MONOMER

14. Isocitrate:NADP+ oxidoreductase (MNXR35657_i), EC 1.1.1.42
   H(+) + oxalatosuccinate(3-) + NADPH <=> NADP(+) + isocitrate(3-)  (intracellular)
   Genes: HPSJM_00155

15. isocitrate hydro-lyase (cis-aconitate-forming) (MNXR30609_i), EC 4.2.1.3
   H2O + cis-aconitate(3-) <=> isocitrate(3-)  (intracellular)
   Genes: HPSJM_03950

16. citrate hydro-lyase (cis-aconitate-forming) (MNXR443_i), EC 4.2.1.3, 4.2.1.4
   H2O + cis-aconitate(3-) <=> citrate  (intracellular)
   Genes: HPSJM_03950 or MetaCyc_GH29_781_MONOMER

17. acetyl-CoA:oxaloacetate C-acetyltransferase (thioester-hydrolysing) (MNXR1298_i), EC 2.3.3.1, 2.3.3.3, 4.1.3.7
   H2O + acetyl-CoA(4-) + oxaloacetate <=> H(+) + CoA + citrate  (intracellular)
   Genes: HPSJM_00150 or MetaCyc_GH29_35_MONOMER

18. acetyl-CoA:oxaloacetate C-acetyltransferase [(pro-S)-carboxymethyl-forming, ADP-phosphorylating] (MNXR389_i), EC 2.3.3.8, 4.1.3.6
   CoA + citrate + ATP <=> acetyl-CoA(4-) + oxaloacetate + ADP + phosphate  (intracellular)
   Genes: HPSJM_00150

19. Succinate:ubiquinone oxidoreductase (MNXR35686_i), EC 1.3.5.1
   succinate(2-) + Ubiquinone <=> Ubiquinol + fumarate(2-)  (intracellular)
   Genes: HPSJM_01040 or HPSJM_01045 or HPSJM_01050

Genes: HPSJM_05480, HPSJM_05485, HPSJM_05490, HPSJM_05495, MetaCyc_GH29_1082_MONOMER, HPSJM_02980, HPSJM_02985, HPSJM_02990, HPSJM_02995, HPSJM_00155, MetaCyc_GH29_36_MONOMER, HPSJM_06645, MetaCyc_GH29_1319_MONOMER, HPSJM_03950, MetaCyc_GH29_781_MONOMER, HPSJM_00150, MetaCyc_GH29_35_MONOMER, HPSJM_01040, HPSJM_01045, HPSJM_01050